One subsystem of blankName (saracardoso/Metabolic_Models), a genome-scale metabolic model of Homo sapiens: 17 reactions and 27 genes.

reaction | equation | compartment | EC | gene rule | PMID
MAR00454 | ATP + glyceraldehyde → ADP + GAP + H+ | cytosol | 2.7.1.28 | - | 12125098
MAR04315 | D-glucitol + NAD+ ⇌ fructose + H+ + NADH | cytosol | 1.1.1.14 | SORD | -
MAR04319 | ATP + fructose → ADP + fructose-6-phosphate + H+ | cytosol | 2.7.1.1 | HKDC1 or HK1 or HK2 or HK3 | 16906315, 7061426, 7150652, 8717435 Closed in the default model.
MAR04297 | ATP + fructose-6-phosphate → ADP + fructose-2,6-bisphosphate + H+ | cytosol | 2.7.1.105 | PFKFB4 or PFKFB2 or PFKFB1 or PFKFB3 | 7506254, 7688733 Closed in the default model.
MAR04706 | fructose-2,6-bisphosphate + H2O → fructose-6-phosphate + Pi | cytosol | 3.1.3.46, 3.1.3.11 | TIGAR or DLX4 or PFKFB4 or PFKFB2 or PFKFB1 or PFKFB3 | 11245921, 12379646, 15170386, 15581487, 16316985, 2837207 Closed in the default model.
MAR04383 | fructose-6-phosphate ⇌ mannose-6-phosphate | cytosol | 5.3.1.8 | MPI | 10571009, 12231825, 15033941, 2085314, 7702210, 8381960
MAR04385 | mannose-6-phosphate → mannose-1-phosphate | cytosol | 5.4.2.8 | POLR3H or PMM1 or PMM2 | 10593562, 12889654, 15361947
MAR04386 | GDP + H+ + mannose-1-phosphate → GDP-mannose + Pi | cytosol | 2.7.7.22, 2.7.7.13 | GMPPA or RNF123 or GMPPB or AMIGO3 | 13876695
MAR04399 | GDP-mannose → GDP-4-dehydro-6-deoxy-D-mannose + H2O | cytosol | 4.2.1.47 | GMDS | 9893952
MAR04400 | GDP-4-dehydro-6-deoxy-D-mannose + H+ + NADH → GDP-L-fucose + NAD+ | cytosol | 1.1.1.271 | GFUS | 10410995, 2428310, 9603974
MAR04401 | GDP-L-fucose + PPi ⇌ GTP + H+ + L-fucose-1-phosphate | cytosol | 2.7.7.30 | TNNI3K or FPGT or FPGT-TNNI3K | 5646162, 6251080
MAR04402 | 6-deoxy-L-galactose + ATP ⇌ ADP + H+ + L-fucose-1-phosphate | cytosol | 2.7.1.52 | FCSK | 12056818, 12413479
MAR08768 | GDP-4-dehydro-6-deoxy-D-mannose + H+ + NADPH → GDP-L-fucose + NADP+ | cytosol | 1.1.1.271 | GFUS | -
MAR04387 | GTP + H+ + mannose-1-phosphate → GDP-mannose + PPi | cytosol | 2.7.7.13 | GMPPA or GMPPB or AMIGO3 | 10025667, 8549746, 9451026 Closed in the default model.
MAR04316 | D-glucitol + NADP+ → glucose + H+ + NADPH | cytosol | 1.1.1.21 | AKR1B1 or AKR1B10 | - Closed in the default model.
MAR04490 | ATP + mannose → ADP + H+ + mannose-6-phosphate | cytosol | 2.7.1.1 | HKDC1 or HK1 or HK2 or HK3 | 16906315, 7061426, 7150652, 8717435 Closed in the default model.
Aldehyde Reductase | D-glucitol + NAD+ → glucose + H+ + NADH | cytosol | 1.1.1.21 | - | 9537432 Closed in the default model.

Subsystem: Fructose and mannose metabolism